Pathway: D-Amino acid metabolism - Azospirillum sp. TSH58
KEGG pathway azt00470
Organism: Azospirillum sp. TSH58 (Prokaryotes > Bacteria > Alphaproteobacteria > Azospirillum)
Derived from the reference map by orthology, which does not show that the pathway is active here.
Class: Metabolism > Metabolism of other amino acids

Reactions
* 2,5-Dioxopentanoate => 2-Oxoglutarate. 2,5-Dioxopentanoate + NADP+ + H2O <=> 2-Oxoglutarate + NADPH + H+ (R00264, EC 1.2.1.26). Catalysed by 2,5-dioxopentanoate dehydrogenase: TSH58p_21355, TSH58p_26670.
* D-Arginine => 5-Guanidino-2-oxopentanoate. D-Arginine + Acceptor + H2O <=> 5-Guanidino-2-oxopentanoate + Ammonia + Reduced acceptor (R11018, EC 1.4.99.6). Catalysed by D-arginine dehydrogenase: TSH58p_27935.
* D-Ornithine <=> 5-Amino-2-oxopentanoic acid. D-Ornithine + 2-Oxo acid <=> 5-Amino-2-oxopentanoic acid + D-Amino acid (R02459, EC 2.6.1.21). Catalysed by D-alanine transaminase: TSH58p_21525.
* D-Arginine <=> 5-Guanidino-2-oxopentanoate. D-Arginine + 2-Oxo acid <=> 5-Guanidino-2-oxopentanoate + D-Amino acid (R02924, EC 2.6.1.21). Catalysed by D-alanine transaminase: TSH58p_21525.
* L-Alanine <=> D-Alanine (R00401, EC 5.1.1.1). Catalysed by alanine racemase: alr (TSH58p_04015), alr (TSH58p_02470).
* D-Alanine <=> Pyruvate. D-Alanine + 2-Oxoglutarate <=> Pyruvate + D-Glutamate (R01148, EC 2.6.1.21). Catalysed by D-alanine transaminase: TSH58p_21525.
* D-Alanine => D-Alanyl-D-alanine. ATP + 2 D-Alanine <=> ADP + Orthophosphate + D-Alanyl-D-alanine (R01150, EC 6.3.2.4). Catalysed by D-alanine-D-alanine ligase: TSH58p_14300.
* D-Alanine <=> Pyruvate. D-Amino acid + Pyruvate <=> 2-Oxo acid + D-Alanine (R01344, EC 2.6.1.21). Catalysed by D-alanine transaminase: TSH58p_21525.
* L-Aspartate <=> D-Aspartate (R00491, EC 5.1.1.13). Catalysed by aspartate racemase: TSH58p_23575.
* D-Glutamine => D-Glutamate. D-Glutamine + H2O <=> D-Glutamate + Ammonia (R01579, EC 3.5.1.2). Catalysed by phosphoribosylformylglycinamidine synthase subunit PurQ / glutaminase: TSH58p_08740.
* D-Glutamate => UDP-N-acetylmuramoyl-L-alanyl-D-glutamate. ATP + UDP-N-acetylmuramoyl-L-alanine + D-Glutamate <=> ADP + Orthophosphate + UDP-N-acetylmuramoyl-L-alanyl-D-glutamate (R02783, EC 6.3.2.9). Catalysed by UDP-N-acetylmuramoylalanine--D-glutamate ligase: TSH58p_14335.
* D-Glutamate => N-Acetyl-D-glutamate. D-Glutamate + Acetyl-CoA <=> N-Acetyl-D-glutamate + CoA (R13096, EC 2.3.1.-). Catalysed by D-glutamate N-acetyltransferase: TSH58p_27720.
* N-Acetyl-D-glutamate <=> N-Acetyl-L-glutamate (R13097, EC 5.1.1.25). Catalysed by L-Ala-D/L-Glu epimerase / N-acetyl-D-glutamate racemase: TSH58p_07850.
* L-Glutamate <=> D-Glutamate (R00260, EC 5.1.1.3). Catalysed by glutamate racemase: murI (TSH58p_04990).
* D-Serine <=> Pyruvate. D-Serine <=> Pyruvate + Ammonia (R00221, EC 4.3.1.18). Catalysed by D-serine dehydratase: TSH58p_08330.
* D-Phenylalanine => Phenylpyruvate. D-Phenylalanine + H2O + Quinone <=> Phenylpyruvate + Ammonia + Hydroquinone (R01374, EC 1.4.5.1). Catalysed by D-amino-acid dehydrogenase: TSH58p_05050.
* D-Phenylalanine <=> Phenylpyruvate. D-Phenylalanine + 2-Oxoglutarate <=> Phenylpyruvate + D-Glutamate (R01582, EC 2.6.1.21). Catalysed by D-alanine transaminase: TSH58p_21525.
* L-Proline <=> D-Proline (R01255, EC 5.1.1.4). Catalysed by proline racemase: TSH58p_31780.
* LL-2,6-Diaminoheptanedioate <=> meso-2,6-Diaminoheptanedioate (R02735, EC 5.1.1.7). Catalysed by diaminopimelate epimerase: TSH58p_09525.
* meso-2,6-Diaminoheptanedioate => L-Lysine. meso-2,6-Diaminoheptanedioate <=> L-Lysine + CO2 (R00451, EC 4.1.1.20). Catalysed by diaminopimelate decarboxylase: lysA (TSH58p_24295).
* D-Lysine => 6-Amino-2-oxohexanoate. D-Lysine + 2-Oxo acid <=> 6-Amino-2-oxohexanoate + D-Amino acid (R02851, EC 2.6.1.21). Catalysed by D-alanine transaminase: TSH58p_21525.

Compounds on the reference map, across all species
Pyruvate; L-Glutamate; 2-Oxoglutarate; Oxaloacetate; Glycine; L-Alanine; L-Lysine; L-Aspartate; L-Arginine; L-Glutamine; L-Serine; L-Methionine; L-Ornithine; L-Phenylalanine; Acetaldehyde; L-Cysteine; D-Alanine; Putrescine; L-Histidine; L-Proline; Phenylpyruvate; L-Threonine; D-Glutamate; D-Aspartate; 5-Aminopentanoate; 2,5-Dioxopentanoate; D-Ornithine; N-Acetyl-L-glutamate; LL-2,6-Diaminoheptanedioate; meso-2,6-Diaminoheptanedioate; UDP-N-acetylmuramoyl-L-alanyl-D-glutamate; D-Lysine; D-Serine; D-Proline; D-Arginine; D-Cysteine; D-Glutamine; D-Threonine; D-Methionine; D-Alanyl-D-alanine; 5-Amino-2-oxopentanoic acid; Hydroxyproline; 4-Methylthio-2-oxobutanoic acid; Bacitracin; Cadaverine; D-Lombricine; 5-Oxo-D-proline; D-Phenylalanine; N-Phospho-D-lombricine; 6-Amino-2-oxohexanoate; 2-Amino-4-oxopentanoic acid; cis-4-Hydroxy-D-proline; 1-Pyrroline-2-carboxylate; 5-Guanidino-2-oxopentanoate; 5-D-Glutamyl-D-glutamyl-peptide; (2R,4S)-2,4-Diaminopentanoate; O-D-Alanyl-poly(ribitol phosphate); 1-Pyrroline-4-hydroxy-2-carboxylate; D-Alanyl-alanyl-poly(glycerolphosphate); (2R,5S)-2,5-Diaminohexanoate; N-Acetyl-D-phenylalanine; 2-Amino-5-oxohexanoate; Linatine; 2-Oxo-4-hydroxy-5-aminovalerate; Pyrrole-2-carboxylate; D-Histidine; Staphylopine; (2S)-2-Amino-4-{[(1R)-1-carboxy-2-(1H-imidazol-4-yl)ethyl]amino}butanoate; N-Acetyl-D-glutamate

Related pathways
* Glycolysis / Gluconeogenesis; Citrate cycle (TCA cycle); Alanine, aspartate and glutamate metabolism; Glycine, serine and threonine metabolism; Cysteine and methionine metabolism; Lysine biosynthesis; Lysine degradation; Arginine and proline metabolism; Histidine metabolism; Phenylalanine metabolism; Peptidoglycan biosynthesis; Pyruvate metabolism
